Pathway: Cyanoamino acid metabolism - Streptomyces sp. N50
KEGG pathway strk00460
Organism: Streptomyces sp. N50 (Prokaryotes > Bacteria > Actinomycetota > Streptomyces)
Genes are placed on KEGG's reference pathway by orthology. The organism may not use every step.
Only part of this genome's gene assignments is listed here.
Class: Metabolism > Metabolism of other amino acids

[Reactions]
- Dhurrin => (S)-4-Hydroxymandelonitrile. Dhurrin + H2O <=> (S)-4-Hydroxymandelonitrile + beta-D-Glucose (R10035, EC 3.2.1.21). Catalysed by beta-glucosidase: R2B38_32795; beta-glucosidase: R2B38_02080.
- Prunasin => Mandelonitrile. Prunasin + H2O <=> Mandelonitrile + D-Glucose (R02558, EC 3.2.1.21). Catalysed by beta-glucosidase: R2B38_32795; beta-glucosidase: R2B38_02080.
- Amygdalin => Prunasin. Prunasin + D-Glucose <=> Amygdalin + H2O (R02985, EC 3.2.1.21). Catalysed by beta-glucosidase: R2B38_32795; beta-glucosidase: R2B38_02080.
- Lotaustralin => (2R)-2-Hydroxy-2-methylbutanenitrile. Lotaustralin + H2O <=> (2R)-2-Hydroxy-2-methylbutanenitrile + beta-D-Glucose (R10039, EC 3.2.1.21). Catalysed by beta-glucosidase: R2B38_32795; beta-glucosidase: R2B38_02080.
- Linamarin => Acetone cyanohydrin. Linamarin + H2O <=> Acetone cyanohydrin + beta-D-Glucose (R10040, EC 3.2.1.21). Catalysed by beta-glucosidase: R2B38_32795; beta-glucosidase: R2B38_02080.
